Reactions with no subsystem in Acinetobacter baumannii (strain ACICU) (part 4 of 6)
Subsystem of Path2Models BMID000000140255, a genome-scale metabolic model of Acinetobacter baumannii (strain ACICU). It holds 737 reactions and 586 genes.

355. MNXR62080_i, EC 6.4.1.3
   H(+) + ADP + phosphate + (S)-methylmalonyl-CoA <=> ATP + bicarbonate + propanoyl-CoA  (intracellular)
   Genes: MetaCyc_GI27_1308_MONOMER or MetaCyc_GI27_1445_MONOMER or MetaCyc_GI27_3264_MONOMER

356. R07641 (MNXR1067_i), EC 6.3.4.16, 6.3.5.5
   2 H(+) + carbamoyl phosphate(2-) + 2 ADP + phosphate <=> NH4(+) + 2 ATP + bicarbonate  (intracellular)
   Genes: MetaCyc_GI27_2981_MONOMER or MetaCyc_GI27_2982_MONOMER

357. MNXR61852_i, EC 6.4.1.2
   H(+) + ADP + phosphate + malonyl-CoA <=> acetyl-CoA(4-) + ATP + bicarbonate  (intracellular)
   Genes: MetaCyc_GI27_633_MONOMER or MetaCyc_GI27_1308_MONOMER or MetaCyc_GI27_1445_MONOMER or MetaCyc_GI27_3170_MONOMER or MetaCyc_GI27_3264_MONOMER

358. MNXR24111_i, EC 2.3.1.12
   CoA + a [pyruvate dehydrogenase E2 protein] N6-S-acetyldihydrolipoyl-L-lysine <=> a [pyruvate dehydrogenase E2 protein] N6-dihydrolipoyl-L-lysine + acetyl-CoA(4-)  (intracellular)
   Genes: MetaCyc_GI27_1776_MONOMER or MetaCyc_GI27_3599_MONOMER

359. MNXR24110_i, EC 1.8.1.4
   H(+) + NADH(2-) + a [pyruvate dehydrogenase E2 protein] N6-lipoyl-L-lysine <=> a [pyruvate dehydrogenase E2 protein] N6-dihydrolipoyl-L-lysine + NAD(+)  (intracellular)
   Genes: MetaCyc_GI27_1776_MONOMER or MetaCyc_GI27_3599_MONOMER

360. MNXR62629_i, EC 1.1.1.35
   H(+) + NADH(2-) + 3-oxohexanoyl-CoA <=> (S)-3-hydroxyhexanoyl-CoA + NAD(+)  (intracellular)
   Genes: MetaCyc_GI27_1293_MONOMER or MetaCyc_GI27_1380_MONOMER or MetaCyc_GI27_1429_MONOMER or MetaCyc_GI27_3155_MONOMER

361. MNXR62610_i, EC 1.1.1.35
   H(+) + NADH(2-) + 3-oxodecanoyl-CoA <=> (S)-3-hydroxydecanoyl-CoA + NAD(+)  (intracellular)
   Genes: MetaCyc_GI27_1293_MONOMER or MetaCyc_GI27_1380_MONOMER or MetaCyc_GI27_1429_MONOMER or MetaCyc_GI27_3155_MONOMER

362. MNXR61444_i, EC 1.1.1.211, 1.1.1.35
   H(+) + NADH(2-) + 3-oxo-fatty acyl-CoA(4-) <=> a (3S)-3-hydroxyacyl-CoA + NAD(+)  (intracellular)
   Genes: MetaCyc_GI27_1293_MONOMER or MetaCyc_GI27_1380_MONOMER or MetaCyc_GI27_1429_MONOMER or MetaCyc_GI27_3155_MONOMER

363. MNXR20333_i, EC 4.2.1.17, 4.2.1.74
   H2O + a trans-2-enoyl-CoA <=> a (3S)-3-hydroxyacyl-CoA  (intracellular)
   Genes: MetaCyc_GI27_139_MONOMER or MetaCyc_GI27_599_MONOMER or MetaCyc_GI27_936_MONOMER or MetaCyc_GI27_1372_MONOMER or MetaCyc_GI27_1378_MONOMER or MetaCyc_GI27_1379_MONOMER or MetaCyc_GI27_1423_MONOMER or MetaCyc_GI27_1431_MONOMER or MetaCyc_GI27_1446_MONOMER or MetaCyc_GI27_1653_MONOMER or MetaCyc_GI27_2870_MONOMER or MetaCyc_GI27_3265_MONOMER

364. MNXR20609_i, EC 5.1.2.3
   a (3R)-3-hydroxyacyl-CoA <=> a (3S)-3-hydroxyacyl-CoA  (intracellular)
   Genes: MetaCyc_GI27_3155_MONOMER

365. 3-methyl-2-oxobutanoate:NAD+ oxidoreductase (CoA-mehtylpropanoylating) (MNXR3956_i), EC 1.2.1.25
   CoA + 3-methyl-2-oxobutanoate + NAD(+) <=> NADH(2-) + CO(2) + isobutyryl-CoA  (intracellular)
   Genes: MetaCyc_GI27_1774_MONOMER

366. MNXR62608_i, EC 4.1.1.32
   CO(2) + phosphoenolpyruvate + IDP <=> ITP(3-) + oxaloacetate  (intracellular)
   Genes: MetaCyc_GI27_2962_MONOMER or MetaCyc_GI27_3723_MONOMER

367. MNXR37177_i, EC 1.1.5.4
   a quinone + (S)-malate <=> a quinol + oxaloacetate  (intracellular)
   Genes: MetaCyc_GI27_170_MONOMER or MetaCyc_GI27_920_MONOMER or MetaCyc_GI27_3287_MONOMER

368. quinate:quinone 3-oxidoreductase (MNXR36694_i), EC 1.1.5.8
   a quinone + (-)-quinate <=> a quinol + (-)-3-dehydroquinate  (intracellular)
   Genes: MetaCyc_GI27_2028_MONOMER

369. MNXR62640_i, EC 2.5.1.3
   2 H(+) + 2-Methyl-4-amino-5-hydroxymethylpyrimidine diphosphate + 2-(2-carboxy-4-methylthiazol-5-yl)ethyl phosphate <=> diphosphate(3-) + CO(2) + thiamine(1+) monophosphate(2-)  (intracellular)

370. R03758 (MNXR731_i), EC 1.1.1.103
   2 H(+) + L-2-amino-3-oxobutanoate <=> ammonioacetone + CO(2)  (intracellular)

371. MNXR20389_i, EC 1.4.4.2
   glycine + a [glycine-cleavage complex H protein] N6-lipoyl-L-lysine <=> a [glycine-cleavage complex H protein] N6-aminomethyldihydrolipoyl-L-lysine + CO(2)  (intracellular)

372. MNXR9564_i, EC 1.14.11.34
   H(+) + N(omega)-hydroxyarginine + CO(2) + succinate(2-) <=> 2-oxoglutarate + dioxygen + L-argininium(1+)  (intracellular)

373. L-Lysine:2-oxoglutarate 6-aminotransferase (MNXR33709_i), EC 2.6.1.36
   2-oxoglutarate + L-lysinium(1+) <=> allysine zwitterion + L-glutamate  (intracellular)
   Genes: MetaCyc_GI27_3401_MONOMER

374. L-glutamate:ferredoxin oxidoreductase (deaminating) (MNXR61343_i), EC 1.4.7.1
   3 H(+) + NH4(+) + 2 reduced ferredoxin + 2-oxoglutarate <=> 2 oxidized ferredoxin + H2O + L-glutamate  (intracellular)
   Genes: MetaCyc_GI27_3452_MONOMER or MetaCyc_GI27_3453_MONOMER

375. hydrogen:NAD+, ferredoxin oxidoreductase (MNXR57497_i), EC 1.12.1.4
   5 H(+) + NADH(2-) + 2 reduced ferredoxin <=> 2 oxidized ferredoxin + NAD(+) + 2 H2  (intracellular)
   Genes: MetaCyc_GI27_1012_MONOMER

376. hydrogen:ferredoxin oxidoreductase (MNXR56779_i), EC 1.12.7.2, 1.12.99.-
   2 H(+) + reduced ferredoxin <=> oxidized ferredoxin + H2  (intracellular)
   Genes: MetaCyc_GI27_1012_MONOMER

377. L-Histidinol:NAD+ oxidoreductase (MNXR2968_i), EC 1.1.1.23
   3 H(+) + 2 NADH(2-) + L-histidine zwitterion <=> L-histidinol(1+) + H2O + 2 NAD(+)  (intracellular)
   Genes: MetaCyc_GI27_658_MONOMER

378. MNXR61473_i, EC 1.8.1.4
   H(+) + NADH(2-) + a [lipoyl-carrier protein] N6-lipoyl-L-lysine <=> a [lipoyl-carrier protein] N6-dihydrolipoyl-L-lysine + NAD(+)  (intracellular)
   Genes: MetaCyc_GI27_3005_MONOMER or MetaCyc_GI27_3240_MONOMER

379. MNXR22917_i, EC 1.8.1.4
   H(+) + NADH(2-) + a [2-oxoglutarate dehydrogenase E2 protein] N6-lipoyl-L-lysine <=> a [2-oxoglutarate dehydrogenase E2 protein] N6-dihydrolipoyl-L-lysine + NAD(+)  (intracellular)
   Genes: MetaCyc_GI27_3007_MONOMER

380. MNXR63852_i, EC 2.3.1.61
   H(+) + a [2-oxoglutarate dehydrogenase E2 protein] N6-dihydrolipoyl-L-lysine + succinyl-CoA <=> CoA + a [2-oxoglutarate dehydrogenase E2 protein] N6-S-succinyldihydrolipoyl-L-lysine  (intracellular)
   Genes: MetaCyc_GI27_3007_MONOMER

381. MNXR19607_i, EC 1.2.4.2
   2 H(+) + a [2-oxoglutarate dehydrogenase E2 protein] N6-lipoyl-L-lysine + 2-oxoglutarate <=> a [2-oxoglutarate dehydrogenase E2 protein] N6-S-succinyldihydrolipoyl-L-lysine + CO(2)  (intracellular)
   Genes: MetaCyc_GI27_3007_MONOMER or MetaCyc_GI27_3223_MONOMER

382. MNXR63788_i, EC 2.3.1.41
   H(+) + a palmitoyl-[acp] + malonyl-CoA <=> a 3-oxo-stearoyl-[acp] + CoA + CO(2)  (intracellular)
   Genes: MetaCyc_GI27_114_MONOMER or MetaCyc_GI27_846_MONOMER

383. RXN3O-1803
   a palmitoyl-[acp] + a malonyl-[acp] <=> a 3-oxo-stearoyl-[acp] + CO(2) + holo-[acyl-carrier protein]  (intracellular)

384. MNXR23932_i, EC 1.1.1.100
   H(+) + a 3-oxo-stearoyl-[acp] + NADPH <=> a (R)-3-hydroxystearoyl-[acp] + NADP(+)  (intracellular)
   Genes: MetaCyc_GI27_554_MONOMER or MetaCyc_GI27_1430_MONOMER or MetaCyc_GI27_2291_MONOMER

385. MNXR23933_i, EC 4.2.1.59
   a trans-octadec-2-enoyl-[acp] + H2O <=> a (R)-3-hydroxystearoyl-[acp]  (intracellular)

386. RXN-14050
   1-pyrroline-3-hydroxy-5-carboxylate + NADP(+) + 2 H2O <=> NADPH + H(+) + 4-hydroxy-L-glutamate: C5H8NO5  (intracellular)
   Genes: MetaCyc_GI27_1612_MONOMER

387. MNXR64024_i, EC 1.1.1.100
   H(+) + a cis,cis-delta5,23-3-oxo-C42:2-[acp] + NADPH <=> a cis,cis-delta5,23-3-hydroxyC42:2-[acp] + NADP(+)  (intracellular)
   Genes: MetaCyc_GI27_554_MONOMER or MetaCyc_GI27_1430_MONOMER or MetaCyc_GI27_2291_MONOMER

388. benzoyl-CoA,NADPH:oxygen oxidoreductase (3-hydroxylating) (MNXR9732_i), EC 1.14.13.58
   H(+) + benzoyl-CoA + dioxygen + NADPH <=> 3-hydroxybenzoyl-CoA(4-) + H2O + NADP(+)  (intracellular)

389. MNXR20711_i
   H(+) + 3-hydroxybenzoyl-CoA(4-) + dioxygen <=> CoA + 2,5-dihydroxybenzoate  (intracellular)

390. MNXR64017_i, EC 1.1.1.100
   H(+) + a cis,cis-delta15,33-3-oxo-C52:2-[acp] + NADPH <=> a cis,cis-delta15,33-3-hydroxy C52:2-[acp] + NADP(+)  (intracellular)
   Genes: MetaCyc_GI27_554_MONOMER or MetaCyc_GI27_1430_MONOMER or MetaCyc_GI27_2291_MONOMER

391. RXN-14023
   glycolaldehyde + H(+) + NADPH <=> ethylene glycol + NADP(+)  (intracellular)
   Genes: MetaCyc_GI27_1372_MONOMER

392. MNXR64056_i, EC 1.1.1.100
   H(+) + a cis,cis-delta7,25-3-oxo-C44:2-[acp] + NADPH <=> a cis,cis-delta7,25-3-hydroxyC44:2-[acp] + NADP(+)  (intracellular)
   Genes: MetaCyc_GI27_554_MONOMER or MetaCyc_GI27_1430_MONOMER or MetaCyc_GI27_2291_MONOMER

393. MNXR62742_i, EC 1.1.1.100
   H(+) + NADPH + a 3-oxo-docosapentaenoyl [acp] <=> NADP(+) + 3R-hydroxy-docosapentaenoyl [acp]  (intracellular)
   Genes: MetaCyc_GI27_554_MONOMER or MetaCyc_GI27_1430_MONOMER or MetaCyc_GI27_2291_MONOMER

394. MNXR3146_i, EC 1.1.1.86
   H(+) + (S)-2-hydroxy-2-ethyl-3-oxobutanoate + NADPH <=> (2R,3R)-2,3-dihydroxy-3-methylpentanoate + NADP(+)  (intracellular)
   Genes: MetaCyc_GI27_574_MONOMER

395. MNXR20969_i, EC 1.1.1.100
   H(+) + a 3-oxo-cis-Δ9-hexadecenoyl-[acp] + NADPH <=> a 3R-hydroxy cis Δ9-hexadecenoyl-[acp] + NADP(+)  (intracellular)
   Genes: MetaCyc_GI27_554_MONOMER or MetaCyc_GI27_1430_MONOMER or MetaCyc_GI27_2291_MONOMER

396. MNXR20970_i, EC 4.2.1.59
   a 3R-hydroxy cis Δ9-hexadecenoyl-[acp] <=> a trans-Δ3-cis-Δ9-hexadecenoyl-[acp] + H2O  (intracellular)

397. MNXR62516_i, EC 1.2.1.-
   H(+) + H(+) + apo-4'-lycopenoate + NADPH <=> apo-4'-lycopenal + H2O + NADP(+)  (intracellular)
   Genes: MetaCyc_GI27_1372_MONOMER

398. MNXR23864_i, EC 1.1.1.100
   H(+) + NADPH + a 3-oxo-hexanoyl-[acp] <=> an (R)-3-hydroxyhexanoyl-[acp] + NADP(+)  (intracellular)
   Genes: MetaCyc_GI27_554_MONOMER or MetaCyc_GI27_1430_MONOMER or MetaCyc_GI27_2291_MONOMER

399. NADPH2:quinone oxidoreductase (MNXR35716_i), EC 1.6.5.5
   a quinone + NADPH <=> NADP(+) + semiquinone  (intracellular)
   Genes: MetaCyc_GI27_466_MONOMER or MetaCyc_GI27_1321_MONOMER or MetaCyc_GI27_1976_MONOMER or MetaCyc_GI27_2644_MONOMER or MetaCyc_GI27_3069_MONOMER or MetaCyc_GI27_3075_MONOMER or MetaCyc_GI27_3415_MONOMER or MetaCyc_GI27_3526_MONOMER or MetaCyc_GI27_3563_MONOMER

400. MNXR64055_i, EC 2.3.1.179
   a cis,cis-delta17,35-C54:2-[acp] + a malonyl-[acp] <=> a cis,cis-delta19,37-3-oxo-C56:2-[acp] + CO(2) + holo-[acyl-carrier protein]  (intracellular)
   Genes: MetaCyc_GI27_552_MONOMER

401. MNXR37880_i, EC 2.3.1.41
   CO(2) + a 3-oxo-hexanoyl-[acp] + holo-[acyl-carrier protein] <=> a butyryl-[acp] + a malonyl-[acp]  (intracellular)

402. MNXR63792_i, EC 2.3.1.41
   H(+) + a butyryl-[acp] + malonyl-CoA <=> CoA + CO(2) + a 3-oxo-hexanoyl-[acp]  (intracellular)
   Genes: MetaCyc_GI27_114_MONOMER or MetaCyc_GI27_846_MONOMER

403. MNXR64087_i, EC 2.3.1.179
   a cis,cis-delta17,29-C48:2-[acp] + a malonyl-[acp] <=> a cis,cis-delta19,31-3-oxo-C50:2-[acp] + CO(2) + holo-[acyl-carrier protein]  (intracellular)
   Genes: MetaCyc_GI27_552_MONOMER

404. MNXR64060_i, EC 2.3.1.179
   a cis,cis-delta13,25-C44:2-[acp] + a malonyl-[acp] <=> a cis,cis-delta15,27-3-oxo-C46:2-[acp] + CO(2) + holo-[acyl-carrier protein]  (intracellular)
   Genes: MetaCyc_GI27_552_MONOMER

405. MNXR64018_i, EC 2.3.1.41
   a cis-delta19-C38:1-[acp] + a malonyl-[acp] <=> a cis-delta21-3-oxo-C40:1-[acp] + CO(2) + holo-[acyl-carrier protein]  (intracellular)

406. MNXR64046_i, EC 2.3.1.179
   a cis,cis-delta11,23-C42:2-[acp] + a malonyl-[acp] <=> a cis,cis-delta13,25-3-oxo-C44:2-[acp] + CO(2) + holo-[acyl-carrier protein]  (intracellular)
   Genes: MetaCyc_GI27_552_MONOMER

407. MNXR37883_i, EC 2.3.1.41
   CO(2) + a 3-oxo-dodecanoyl-[acp] + holo-[acyl-carrier protein] <=> a decanoyl-[acp] + a malonyl-[acp]  (intracellular)

408. MNXR63795_i, EC 2.3.1.41
   H(+) + a decanoyl-[acp] + malonyl-CoA <=> CoA + CO(2) + a 3-oxo-dodecanoyl-[acp]  (intracellular)
   Genes: MetaCyc_GI27_114_MONOMER or MetaCyc_GI27_846_MONOMER

409. MNXR61463_i, EC 1.2.4.4
   H(+) + 3-methyl-2-oxobutanoate + an [apo BCAA dehydrogenase E2 protein] N6-lipoyl-L-lysine <=> an [apo BCAA dehydrogenase E2 protein] N6-S-[2-methylpropanoyl]dihydrolipoyl-L-lysine + CO(2)  (intracellular)

410. MNXR19382_i, EC 2.3.1.168
   isobutyryl-CoA + an [apo BCAA dehydrogenase E2 protein] N6-dihydrolipoyl-L-lysine <=> an [apo BCAA dehydrogenase E2 protein] N6-S-[2-methylpropanoyl]dihydrolipoyl-L-lysine + CoA  (intracellular)

411. MNXR64030_i, EC 2.3.1.179
   a cis,cis-delta3,15-C34:2-[acp] + a malonyl-[acp] <=> a cis,cis-delta5,17-3-oxo-C36:2-[acp] + CO(2) + holo-[acyl-carrier protein]  (intracellular)
   Genes: MetaCyc_GI27_552_MONOMER

412. MNXR63809_i, EC 2.3.1.-
   holo-[acyl-carrier protein] + malonyl-CoA <=> CoA + a malonate decarboxylase (malonyl form)  (intracellular)
   Genes: MetaCyc_GI27_805_MONOMER or MetaCyc_GI27_1503_MONOMER

413. MNXR23978_i, EC 4.1.1.87
   H(+) + a malonate decarboxylase (malonyl form) <=> CO(2) + a malonate decarboxylase (acetyl form)  (intracellular)
   Genes: MetaCyc_GI27_1497_MONOMER or MetaCyc_GI27_1499_MONOMER or MetaCyc_GI27_1500_MONOMER or MetaCyc_GI27_1501_MONOMER

414. MNXR23977_i, EC 2.3.1.187
   malonate(2-) + a malonate decarboxylase (acetyl form) <=> acetate + a malonate decarboxylase (malonyl form)  (intracellular)

415. malonate carboxy-lyase (biotin-independent/biotin-dependent) (MNXR8903_i), EC 4.1.1.88, 4.1.1.89
   H(+) + malonate(2-) <=> CO(2) + acetate  (intracellular)
   Genes: MetaCyc_GI27_1497_MONOMER or MetaCyc_GI27_1499_MONOMER or MetaCyc_GI27_1500_MONOMER or MetaCyc_GI27_1501_MONOMER

416. MNXR64090_i, EC 2.3.1.179
   a cis,cis-delta15,33-C52:2-[acp] + a malonyl-[acp] <=> a cis,cis-delta17,35-3-oxo-C54:2-[acp] + CO(2) + holo-[acyl-carrier protein]  (intracellular)
   Genes: MetaCyc_GI27_552_MONOMER

417. MNXR62017_i, EC 2.3.1.39
   H(+) + holo-[acyl-carrier protein] + malonyl-CoA <=> CoA + a malonyl-[acp]  (intracellular)
   Genes: MetaCyc_GI27_805_MONOMER or MetaCyc_GI27_1503_MONOMER

418. MNXR64081_i, EC 2.3.1.179
   a cis,cis-delta3,21-C40:2-[acp] + a malonyl-[acp] <=> a cis,cis-delta5,23-3-oxo-C42:2-[acp] + CO(2) + holo-[acyl-carrier protein]  (intracellular)
   Genes: MetaCyc_GI27_552_MONOMER

419. MNXR37884_i, EC 2.3.1.41
   CO(2) + a 3-oxo-myristoyl-[acp] + holo-[acyl-carrier protein] <=> a dodecanoyl-[acp] + a malonyl-[acp]  (intracellular)

420. MNXR64070_i, EC 2.3.1.179
   a cis,cis-delta11,23-3-oxo-C42:2-[acp] + CO(2) + holo-[acyl-carrier protein] <=> a cis,cis-delta9,21-C40:2-[acp] + a malonyl-[acp]  (intracellular)
   Genes: MetaCyc_GI27_552_MONOMER

421. MNXR37931_i
   a cis-Δ3-decenoyl-[acp] + a malonyl-[acp] <=> a 3-oxo-cis-Δ5-dodecenoyl-[acp] + CO(2) + holo-[acyl-carrier protein]  (intracellular)
   Genes: MetaCyc_GI27_114_MONOMER or MetaCyc_GI27_552_MONOMER or MetaCyc_GI27_846_MONOMER

422. MNXR64016_i, EC 2.3.1.179
   a cis,cis-delta13,31-C50:2-[acp] + a malonyl-[acp] <=> a cis,cis-delta15,33-3-oxo-C52:2-[acp] + CO(2) + holo-[acyl-carrier protein]  (intracellular)
   Genes: MetaCyc_GI27_552_MONOMER

423. MNXR64069_i, EC 2.3.1.179
   a cis,cis-delta7,25-C44:2-[acp] + a malonyl-[acp] <=> a cis,cis-delta9,27-3-oxo-C46:2-[acp] + CO(2) + holo-[acyl-carrier protein]  (intracellular)
   Genes: MetaCyc_GI27_552_MONOMER

424. MNXR64082_i, EC 2.3.1.179
   a cis,cis-delta11,29-3-oxo-C48:2-[acp] + CO(2) + holo-[acyl-carrier protein] <=> a cis,cis-delta9,27-C46:2-[acp] + a malonyl-[acp]  (intracellular)
   Genes: MetaCyc_GI27_552_MONOMER

425. MNXR64071_i, EC 2.3.1.179
   a malonyl-[acp] + a cis,cis-delta19-37-C56:2-[acp] <=> a cis,cis-delta21,39-3-oxo-C58:2-[acp] + CO(2) + holo-[acyl-carrier protein]  (intracellular)
   Genes: MetaCyc_GI27_552_MONOMER

426. MNXR64088_i, EC 2.3.1.179
   a cis,cis-delta5,17-C36:2-[acp] + a malonyl-[acp] <=> a cis,cis-delta7,19-3-oxo-C38:2-[acp] + CO(2) + holo-[acyl-carrier protein]  (intracellular)
   Genes: MetaCyc_GI27_552_MONOMER

427. MNXR64048_i, EC 2.3.1.179
   a cis,cis-delta5,23-C42:2-[acp] + a malonyl-[acp] <=> a cis,cis-delta7,25-3-oxo-C44:2-[acp] + CO(2) + holo-[acyl-carrier protein]  (intracellular)
   Genes: MetaCyc_GI27_552_MONOMER

428. MNXR64076_i, EC 2.3.1.179
   a cis,cis-delta15,27-C46:2-[acp] + a malonyl-[acp] <=> a cis,cis-delta17,29-3-oxo-C48:2-[acp] + CO(2) + holo-[acyl-carrier protein]  (intracellular)
   Genes: MetaCyc_GI27_552_MONOMER

429. MNXR64010_i, EC 2.3.1.179
   a cis,cis-delta11,29-C48:2-[acp] + a malonyl-[acp] <=> a cis,cis-delta13,31-3-oxo-C50:2-[acp] + CO(2) + holo-[acyl-carrier protein]  (intracellular)
   Genes: MetaCyc_GI27_552_MONOMER

430. MNXR37790_i
   a 3-oxo-petroslinoyl-[acp] + CO(2) + holo-[acyl-carrier protein] <=> a Δ4-hexadecenoyl-[acp] + a malonyl-[acp]  (intracellular)

431. MNXR62388_i, EC 2.3.1.180
   a 3-oxo-glutaryl-[acp] methyl ester + CoA + CO(2) <=> a malonyl-[acp] + malonyl-CoA methyl ester  (intracellular)

432. MNXR62389_i, EC 2.1.1.197
   S-adenosyl-L-homocysteine + malonyl-CoA methyl ester <=> S-adenosyl-L-methionine + malonyl-CoA  (intracellular)

433. MNXR63796_i, EC 2.3.1.41
   H(+) + a dodecanoyl-[acp] + malonyl-CoA <=> CoA + CO(2) + a 3-oxo-myristoyl-[acp]  (intracellular)
   Genes: MetaCyc_GI27_114_MONOMER or MetaCyc_GI27_846_MONOMER

434. MNXR64061_i, EC 6.4.1.3
   H(+) + 2-carboxyl-cerotoyl-CoA <=> hexacosanoyl-CoA + CO(2)  (intracellular)
   Genes: MetaCyc_GI27_1308_MONOMER or MetaCyc_GI27_1445_MONOMER or MetaCyc_GI27_3264_MONOMER

435. MNXR24112_i, EC 1.2.4.1
   H(+) + pyruvate + a [pyruvate dehydrogenase E2 protein] N6-lipoyl-L-lysine <=> CO(2) + a [pyruvate dehydrogenase E2 protein] N6-S-acetyldihydrolipoyl-L-lysine  (intracellular)
   Genes: MetaCyc_GI27_1773_MONOMER or MetaCyc_GI27_1774_MONOMER or MetaCyc_GI27_1776_MONOMER or MetaCyc_GI27_2703_MONOMER or MetaCyc_GI27_3599_MONOMER

436. MNXR62612_i
   Thiamine diphosphate + a [pyruvate dehydrogenase E2 protein] N6-S-acetyldihydrolipoyl-L-lysine <=> a [pyruvate dehydrogenase E2 protein] N6-lipoyl-L-lysine + 2-Hydroxyethyl-ThPP  (intracellular)
   Genes: MetaCyc_GI27_1773_MONOMER or MetaCyc_GI27_1774_MONOMER or MetaCyc_GI27_1776_MONOMER or MetaCyc_GI27_2703_MONOMER or MetaCyc_GI27_3599_MONOMER

437. 2-Acetolactate pyruvate-lyase (carboxylating) (MNXR56370_i), EC 2.2.1.6
   pyruvate + 2-Hydroxyethyl-ThPP <=> H(+) + 2-acetyllactate + Thiamine diphosphate  (intracellular)
   Genes: ACICU_00551 or ACICU_00552 or ACICU_00919

438. MNXR63289_i
   H(+) + 2-acetyllactate + an oxidized electron acceptor <=> CO(2) + butane-2,3-dione + AH2  (intracellular)

439. MNXR63708_i, EC 2.5.1.74
   H(+) + all-trans-Heptaprenyl diphosphate + 1,4-dihydroxy-2-naphthoate <=> diphosphate(3-) + CO(2) + demethylmenaquinol-7  (intracellular)

440. MNXR62488_i, EC 2.1.1.163
   H(+) + menaquinol-7 + S-adenosyl-L-homocysteine <=> S-adenosyl-L-methionine + demethylmenaquinol-7  (intracellular)
   Genes: MetaCyc_GI27_1716_MONOMER

441. MNXR1632_i, EC 2.1.1.64
   H(+) + S-adenosyl-L-homocysteine + ubiquinol-8 <=> S-adenosyl-L-methionine + 3-demethylubiquinol-8  (intracellular)
   Genes: MetaCyc_GI27_62_MONOMER

442. MNXR37817_i, EC 2.1.1.133
   S-adenosyl-L-homocysteine + cobalt-precorrin-5A <=> S-adenosyl-L-methionine + cobalt-precorrin-4  (intracellular)
   Genes: MetaCyc_GI27_3030_MONOMER

443. MNXR37816_i, EC 2.1.1.131
   H(+) + S-adenosyl-L-methionine + cobalt-precorrin-3 <=> S-adenosyl-L-homocysteine + cobalt-precorrin-4  (intracellular)

444. MNXR37815_i, EC 2.1.1.151
   H(+) + S-adenosyl-L-homocysteine + cobalt-precorrin-3 <=> S-adenosyl-L-methionine + cobalt-precorrin-2  (intracellular)

445. MNXR23773_i, EC 2.1.1.163
   H(+) + menaquinol-10 + S-adenosyl-L-homocysteine <=> S-adenosyl-L-methionine + demethylmenaquinol-10  (intracellular)
   Genes: MetaCyc_GI27_1716_MONOMER

446. MNXR23702_i, EC 2.1.1.163
   H(+) + menaquinol-9 + S-adenosyl-L-homocysteine <=> S-adenosyl-L-methionine + demethylmenaquinol-9  (intracellular)
   Genes: MetaCyc_GI27_1716_MONOMER

447. MNXR23774_i, EC 2.1.1.163
   H(+) + menaquinol-11 + S-adenosyl-L-homocysteine <=> S-adenosyl-L-methionine + demethylmenaquinol-11  (intracellular)
   Genes: MetaCyc_GI27_1716_MONOMER

448. MNXR24277_i
   S-adenosyl-L-homocysteine + a methylated ribosomal protein L11 <=> S-adenosyl-L-methionine + a non-methylated ribosomal protein L11  (intracellular)
   Genes: MetaCyc_GI27_2424_MONOMER

449. MNXR23778_i, EC 2.1.1.163
   H(+) + menaquinol-13 + S-adenosyl-L-homocysteine <=> S-adenosyl-L-methionine + demethylmenaquinol-13  (intracellular)
   Genes: MetaCyc_GI27_1716_MONOMER

450. MNXR63937_i
   S-adenosyl-L-homocysteine + a protein containing methylthiolated aspartate <=> S-adenosyl-L-methionine + protein polypeptide chain  (intracellular)
   Genes: MetaCyc_GI27_2137_MONOMER

451. MNXR61742_i, EC 3.4.11.15, 3.4.11.20, 3.4.11.21, 3.4.11.3, 3.4.11.6, 3.4.18.1, 3.4.21.-, 3.4.21.1, 3.4.21.10, 3.4.21.100, 3.4.21.102, 3.4.21.103, 3.4.21.106, 3.4.21.107, 3.4.21.108, 3.4.21.109, 3.4.21.112, 3.4.21.117, 3.4.21.118, 3.4.21.12, 3.4.21.19, 3.4.21.2, 3.4.21.20, 3.4.21.25, 3.4.21.26, 3.4.21.3, 3.4.21.34, 3.4.21.35, 3.4.21.36, 3.4.21.37, 3.4.21.39, 3.4.21.4, 3.4.21.48, 3.4.21.49, 3.4.21.50, 3.4.21.53, 3.4.21.57, 3.4.21.59, 3.4.21.61, 3.4.21.62, 3.4.21.63, 3.4.21.64, 3.4.21.65, 3.4.21.66, 3.4.21.67, 3.4.21.70, 3.4.21.71, 3.4.21.76, 3.4.21.78, 3.4.21.79, 3.4.21.80, 3.4.21.81, 3.4.21.82, 3.4.21.90, 3.4.21.91, 3.4.21.92, 3.4.21.93, 3.4.21.94, 3.4.21.96, 3.4.21.97, 3.4.21.99, 3.4.22.1, 3.4.22.10, 3.4.22.15, 3.4.22.16, 3.4.22.2, 3.4.22.25, 3.4.22.27, 3.4.22.3, 3.4.22.30, 3.4.22.31, 3.4.22.32, 3.4.22.33, 3.4.22.34, 3.4.22.35, 3.4.22.37, 3.4.22.38, 3.4.22.39, 3.4.22.41, 3.4.22.42, 3.4.22.43, 3.4.22.44, 3.4.22.46, 3.4.22.47, 3.4.22.48, 3.4.22.50, 3.4.22.51, 3.4.22.52, 3.4.22.6, 3.4.22.67, 3.4.22.7, 3.4.22.8, 3.4.23.1, 3.4.23.12, 3.4.23.16, 3.4.23.18, 3.4.23.19, 3.4.23.2, 3.4.23.20, 3.4.23.21, 3.4.23.22, 3.4.23.23, 3.4.23.24, 3.4.23.25, 3.4.23.26, 3.4.23.28, 3.4.23.29, 3.4.23.3, 3.4.23.30, 3.4.23.31, 3.4.23.32, 3.4.23.34, 3.4.23.40, 3.4.23.41, 3.4.23.42, 3.4.23.44, 3.4.23.47, 3.4.23.49, 3.4.23.5, 3.4.24.1, 3.4.24.11, 3.4.24.12, 3.4.24.15, 3.4.24.17, 3.4.24.18, 3.4.24.20, 3.4.24.21, 3.4.24.22, 3.4.24.23, 3.4.24.24, 3.4.24.25, 3.4.24.26, 3.4.24.27, 3.4.24.28, 3.4.24.29, 3.4.24.30, 3.4.24.31, 3.4.24.33, 3.4.24.34, 3.4.24.35, 3.4.24.36, 3.4.24.37, 3.4.24.38, 3.4.24.39, 3.4.24.40, 3.4.24.41, 3.4.24.42, 3.4.24.43, 3.4.24.44, 3.4.24.45, 3.4.24.46, 3.4.24.47, 3.4.24.48, 3.4.24.49, 3.4.24.50, 3.4.24.51, 3.4.24.52, 3.4.24.53, 3.4.24.54, 3.4.24.6, 3.4.24.60, 3.4.24.61, 3.4.24.62, 3.4.24.63, 3.4.24.65, 3.4.24.66, 3.4.24.67, 3.4.24.69, 3.4.24.72, 3.4.24.73, 3.4.24.74, 3.4.24.78, 3.4.24.81, 3.4.24.83, 3.4.24.85, 3.4.25.1, 5.3.4.1
   protein polypeptide chain <=> a peptide  (intracellular)
   Genes: MetaCyc_GI27_2900_MONOMER or MetaCyc_GI27_267_MONOMER or MetaCyc_GI27_524_MONOMER or MetaCyc_GI27_2697_MONOMER or MetaCyc_GI27_2737_MONOMER or MetaCyc_GI27_2892_MONOMER or MetaCyc_GI27_2893_MONOMER or MetaCyc_GI27_3794_MONOMER or MetaCyc_GI27_13_MONOMER or MetaCyc_GI27_274_MONOMER or MetaCyc_GI27_3127_MONOMER

452. MNXR61739_i, EC 3.4.11.1, 3.4.11.14, 3.4.11.16, 3.4.11.9, 3.4.16.5, 3.4.17.1, 3.4.17.18, 3.4.17.19
   H2O + a peptide <=> an L-amino acid + a peptide  (intracellular)
   Genes: MetaCyc_GI27_1112_MONOMER or MetaCyc_GI27_2598_MONOMER or MetaCyc_GI27_263_MONOMER

453. MNXR61958_i, EC 2.3.2.2
   5-L-glutamyl amino acid + a peptide <=> a (5-L-glutamyl)-L-peptide + an L-amino acid  (intracellular)
   Genes: MetaCyc_GI27_894_MONOMER

454. MNXR61807_i, EC 3.4.24.-, 3.4.24.55, 3.4.24.76, 3.4.24.77
   H2O + protein polypeptide chain <=> a peptide  (intracellular)
   Genes: MetaCyc_GI27_267_MONOMER or MetaCyc_GI27_524_MONOMER or MetaCyc_GI27_2697_MONOMER or MetaCyc_GI27_2737_MONOMER

455. MNXR61783_i, EC 3.4.21.83, 3.4.24.16, 3.4.24.70
   oligopeptide <=> a peptide  (intracellular)
   Genes: MetaCyc_GI27_267_MONOMER or MetaCyc_GI27_524_MONOMER or MetaCyc_GI27_2697_MONOMER or MetaCyc_GI27_2737_MONOMER

456. MNXR61786_i, EC 3.4.21.89
   H2O + a peptide with a leader sequence <=> a leader sequence + a peptide  (intracellular)
   Genes: MetaCyc_GI27_2846_MONOMER

457. MNXR61805_i, EC 3.4.24.3, 3.4.24.7
   a peptide <=> a collagen  (intracellular)
   Genes: MetaCyc_GI27_2537_MONOMER

458. ATP:protein phosphotransferase (MNXR59119_i), EC 2.7.1.13, 2.7.11.1, 2.7.11.10, 2.7.11.11, 2.7.11.12, 2.7.11.13, 2.7.11.17, 2.7.11.21, 2.7.11.22, 2.7.11.24, 2.7.11.25, 2.7.11.30, 2.7.11.8, 2.7.11.9, 2.7.12.1, 2.7.12.2
   ATP + protein polypeptide chain <=> a phosphoprotein + ADP  (intracellular)
   Genes: MetaCyc_GI27_381_MONOMER or MetaCyc_GI27_420_MONOMER or MetaCyc_GI27_1707_MONOMER or MetaCyc_GI27_2382_MONOMER or MetaCyc_GI27_2483_MONOMER

459. L-Leucyl-tRNA:protein leucyltransferase (MNXR59540_i), EC 2.3.2.6
   Leu-tRNA(Leu) + protein polypeptide chain <=> L-leucyl-protein + polynucleotide  (intracellular)
   Genes: MetaCyc_GI27_856_MONOMER

460. MNXR63935_i, EC 2.5.1.75
   Dimethylallyl diphosphate + polynucleotide <=> diphosphate(3-) + a tRNA containing N6-dimethylallyladenosine  (intracellular)
   Genes: MetaCyc_GI27_2349_MONOMER

461. MNXR14612_i, EC 2.7.7.48, 2.7.7.6
   diphosphate(3-) + RNA <=> RNA + ribonucleoside triphosphate  (intracellular)
   Genes: MetaCyc_GI27_3814_MONOMER or MetaCyc_GI27_3818_MONOMER or MetaCyc_GI27_319_MONOMER or MetaCyc_GI27_320_MONOMER or MetaCyc_GI27_3322_MONOMER

462. MNXR17217_i, EC 2.7.7.56, 2.7.7.8
   RNA + ribonucleoside diphosphate <=> RNA + phosphate  (intracellular)
   Genes: MetaCyc_GI27_392_MONOMER or MetaCyc_GI27_68_MONOMER or MetaCyc_GI27_608_MONOMER or MetaCyc_GI27_2584_MONOMER

463. MNXR61660_i, EC 3.1.27.1, 3.1.27.5
   RNA + H2O <=> a 3' phosphooligonucleotide + nucleoside 3'-phosphate  (intracellular)
   Genes: MetaCyc_GI27_1136_MONOMER or MetaCyc_GI27_3288_MONOMER

464. MNXR61669_i, EC 3.1.31.1
   H2O + polynucleotide <=> a 3' phosphooligonucleotide + nucleoside 3'-phosphate  (intracellular)
   Genes: MetaCyc_GI27_3758_MONOMER

465. Nucleoside-2',3'-cyclic-phosphate 3'-nucleotidohydrolase (MNXR56468_i), EC 3.1.4.16
   H2O + a nucleoside 2',3'-cyclic phosphate <=> H(+) + nucleoside 3'-phosphate  (intracellular)
   Genes: MetaCyc_GI27_1831_MONOMER or MetaCyc_GI27_2584_MONOMER

466. MNXR36946_i, EC 3.6.1.19
   H2O + ribonucleoside triphosphate <=> H(+) + diphosphate(3-) + a nucleoside monophosphate  (intracellular)
   Genes: MetaCyc_GI27_606_MONOMER or MetaCyc_GI27_1125_MONOMER

467. MNXR61637_i, EC 3.1.11.6
   H2O + single-stranded DNA <=> a single-stranded oligodeoxyribonucleotide + a nucleoside monophosphate  (intracellular)
   Genes: MetaCyc_GI27_1238_MONOMER

468. MNXR37948_i, EC 3.1.11.-
   DNA <=> a nucleoside monophosphate  (intracellular)
   Genes: MetaCyc_GI27_217_MONOMER or MetaCyc_GI27_2172_MONOMER